Pathway: Biosynthesis of amino acids - Salmonella enterica subsp. enterica serovar Typhimurium DT104
KEGG pathway send01230
Organism: Salmonella enterica subsp. enterica serovar Typhimurium DT104 (Prokaryotes > Bacteria > Enterobacteria > Salmonella)
Genes are placed on KEGG's reference pathway by orthology. The organism may not use every step.
Class: Pathway map

[Valine/isoleucine biosynthesis, pyruvate => valine / 2-oxobutanoate => isoleucine (module M00019, complete in this genome)]
(1) Pyruvate => (S)-2-Acetolactate. (S)-2-Acetolactate + CO2 <=> 2 Pyruvate (R00226, EC 2.2.1.6). Catalysed by acetolactate synthase I/II/III large subunit: ilvI (DT104_01211), ilvB (DT104_37801), ilvG (DT104_39191); acetolactate synthase I/III small subunit: ilvH (DT104_01221), ilvN (DT104_37791); acetolactate synthase II small subunit: ilvM (DT104_39201).
(2) (S)-2-Acetolactate <=> 3-Hydroxy-3-methyl-2-oxobutanoic acid (R05071, EC 1.1.1.86). Catalysed by ketol-acid reductoisomerase: ilvC (DT104_39271).
(3) 3-Hydroxy-3-methyl-2-oxobutanoic acid => (R)-2,3-Dihydroxy-3-methylbutanoate. (R)-2,3-Dihydroxy-3-methylbutanoate + NADP+ <=> 3-Hydroxy-3-methyl-2-oxobutanoic acid + NADPH + H+ (R04440, EC 1.1.1.86). Catalysed by ketol-acid reductoisomerase: ilvC.
  Alternative to steps 2-3: (S)-2-Acetolactate => (R)-2,3-Dihydroxy-3-methylbutanoate. (R)-2,3-Dihydroxy-3-methylbutanoate + NADP+ <=> (S)-2-Acetolactate + NADPH + H+ (R04439, EC 1.1.1.86). Catalysed by ketol-acid reductoisomerase: ilvC.
(4) (R)-2,3-Dihydroxy-3-methylbutanoate => 3-Methyl-2-oxobutanoic acid. (R)-2,3-Dihydroxy-3-methylbutanoate <=> 3-Methyl-2-oxobutanoic acid + H2O (R04441, EC 4.2.1.9). Catalysed by dihydroxy-acid dehydratase: DT104_35141, ilvD (DT104_39221).
(5) 3-Methyl-2-oxobutanoic acid <=> L-Valine. L-Valine + 2-Oxoglutarate <=> 3-Methyl-2-oxobutanoic acid + L-Glutamate (R01214, EC 2.6.1.42). Catalysed by branched-chain amino acid aminotransferase: ilvE (DT104_39211).
(6) New starting compound: 2-Oxobutanoate => (S)-2-Aceto-2-hydroxybutanoate. Pyruvate + 2-Oxobutanoate <=> (S)-2-Aceto-2-hydroxybutanoate + CO2 (R08648, EC 2.2.1.6). Catalysed by acetolactate synthase I/II/III large subunit: ilvI, ilvB, ilvG; acetolactate synthase I/III small subunit: ilvH, ilvN; acetolactate synthase II small subunit: ilvM.
(7) (S)-2-Aceto-2-hydroxybutanoate <=> (R)-3-Hydroxy-3-methyl-2-oxopentanoate (R05069, EC 1.1.1.86). Catalysed by ketol-acid reductoisomerase: ilvC.
(8) (R)-3-Hydroxy-3-methyl-2-oxopentanoate => (R)-2,3-Dihydroxy-3-methylpentanoate. (R)-2,3-Dihydroxy-3-methylpentanoate + NADP+ <=> (R)-3-Hydroxy-3-methyl-2-oxopentanoate + NADPH + H+ (R05068, EC 1.1.1.86). Catalysed by ketol-acid reductoisomerase: ilvC.
(9) (R)-2,3-Dihydroxy-3-methylpentanoate => (S)-3-Methyl-2-oxopentanoic acid. (R)-2,3-Dihydroxy-3-methylpentanoate <=> (S)-3-Methyl-2-oxopentanoic acid + H2O (R05070, EC 4.2.1.9). Catalysed by dihydroxy-acid dehydratase: DT104_35141, ilvD.
(10) (S)-3-Methyl-2-oxopentanoic acid <=> L-Isoleucine. L-Isoleucine + 2-Oxoglutarate <=> (S)-3-Methyl-2-oxopentanoic acid + L-Glutamate (R02199, EC 2.6.1.42). Catalysed by branched-chain amino acid aminotransferase: ilvE.

[Lysine biosynthesis, succinyl-DAP pathway, aspartate => lysine (module M00016, complete in this genome)]
(1) L-Aspartate => 4-Phospho-L-aspartate. ATP + L-Aspartate <=> ADP + 4-Phospho-L-aspartate (R00480, EC 2.7.2.4). Catalysed by aspartate kinase: lysC (DT104_42141); bifunctional aspartokinase / homoserine dehydrogenase 1: thrA (DT104_00011); bifunctional aspartokinase / homoserine dehydrogenase 2: metL (DT104_41101).
(2) 4-Phospho-L-aspartate => L-Aspartate 4-semialdehyde. L-Aspartate 4-semialdehyde + Orthophosphate + NADP+ <=> 4-Phospho-L-aspartate + NADPH + H+ (R02291, EC 1.2.1.11). Catalysed by aspartate-semialdehyde dehydrogenase: asd (DT104_35221).
(3) L-Aspartate 4-semialdehyde => (2S,4S)-4-Hydroxy-2,3,4,5-tetrahydrodipicolinate. L-Aspartate 4-semialdehyde + Pyruvate <=> (2S,4S)-4-Hydroxy-2,3,4,5-tetrahydrodipicolinate + H2O (R10147, EC 4.3.3.7). Catalysed by 4-hydroxy-tetrahydrodipicolinate synthase: dapA (DT104_25411).
(4) (2S,4S)-4-Hydroxy-2,3,4,5-tetrahydrodipicolinate => 2,3,4,5-Tetrahydrodipicolinate. 2,3,4,5-Tetrahydrodipicolinate + NAD+ + H2O <=> (2S,4S)-4-Hydroxy-2,3,4,5-tetrahydrodipicolinate + NADH + H+ (R04198, EC 1.17.1.8). Catalysed by 4-hydroxy-tetrahydrodipicolinate reductase: dapB (DT104_00641). Alternatively: 2,3,4,5-Tetrahydrodipicolinate + NADP+ + H2O <=> (2S,4S)-4-Hydroxy-2,3,4,5-tetrahydrodipicolinate + NADPH + H+ (R04199, EC 1.17.1.8). Catalysed by 4-hydroxy-tetrahydrodipicolinate reductase: dapB.
(5) 2,3,4,5-Tetrahydrodipicolinate => N-Succinyl-2-L-amino-6-oxoheptanedioate. Succinyl-CoA + 2,3,4,5-Tetrahydrodipicolinate + H2O <=> CoA + N-Succinyl-2-L-amino-6-oxoheptanedioate (R04365, EC 2.3.1.117). Catalysed by 2,3,4,5-tetrahydropyridine-2,6-dicarboxylate N-succinyltransferase: dapD (DT104_02181).
(6) N-Succinyl-2-L-amino-6-oxoheptanedioate => N-Succinyl-LL-2,6-diaminoheptanedioate. N-Succinyl-LL-2,6-diaminoheptanedioate + 2-Oxoglutarate <=> N-Succinyl-2-L-amino-6-oxoheptanedioate + L-Glutamate (R04475, EC 2.6.1.17). Catalysed by acetylornithine/N-succinyldiaminopimelate aminotransferase: argD (DT104_34531).
(7) N-Succinyl-LL-2,6-diaminoheptanedioate => LL-2,6-Diaminoheptanedioate. N-Succinyl-LL-2,6-diaminoheptanedioate + H2O <=> Succinate + LL-2,6-Diaminoheptanedioate (R02734, EC 3.5.1.18). Catalysed by succinyl-diaminopimelate desuccinylase: dapE (DT104_25361).
(8) LL-2,6-Diaminoheptanedioate <=> meso-2,6-Diaminoheptanedioate (R02735, EC 5.1.1.7). Catalysed by diaminopimelate epimerase: dapF (DT104_39611).
(9) meso-2,6-Diaminoheptanedioate => L-Lysine. meso-2,6-Diaminoheptanedioate <=> L-Lysine + CO2 (R00451, EC 4.1.1.20). Catalysed by diaminopimelate decarboxylase: lysA (DT104_30101).

[Methionine biosynthesis, aspartate => homoserine => methionine (module M00017, complete in this genome)]
(1) L-Aspartate => 4-Phospho-L-aspartate. Reaction R00480 (lysC, thrA, metL), as in step 1 of module M00016.
(2) 4-Phospho-L-aspartate => L-Aspartate 4-semialdehyde. Reaction R02291 (asd), as in step 2 of module M00016.
(3) L-Aspartate 4-semialdehyde => L-Homoserine. L-Homoserine + NAD+ <=> L-Aspartate 4-semialdehyde + NADH + H+ (R01773, EC 1.1.1.3). Catalysed by bifunctional aspartokinase / homoserine dehydrogenase 1: thrA; bifunctional aspartokinase / homoserine dehydrogenase 2: metL. Alternatively: L-Homoserine + NADP+ <=> L-Aspartate 4-semialdehyde + NADPH + H+ (R01775, EC 1.1.1.3). Catalysed by bifunctional aspartokinase / homoserine dehydrogenase 1: thrA; bifunctional aspartokinase / homoserine dehydrogenase 2: metL.
(4) L-Homoserine => O-Succinyl-L-homoserine. Succinyl-CoA + L-Homoserine <=> CoA + O-Succinyl-L-homoserine (R01777, EC 2.3.1.46). Catalysed by homoserine O-succinyltransferase/O-acetyltransferase: metA (DT104_41751).
(5) O-Succinyl-L-homoserine => L-Cystathionine. O-Succinyl-L-homoserine + L-Cysteine <=> L-Cystathionine + Succinate (R03260, EC 2.5.1.48). Catalysed by cystathionine gamma-synthase: metB (DT104_41091).
(6) From the product of step 3: L-Homoserine => O-Phospho-L-homoserine. ATP + L-Homoserine <=> ADP + O-Phospho-L-homoserine (R01771, EC 2.7.1.39). Catalysed by homoserine kinase: thrB (DT104_00021).
(7) O-Phospho-L-homoserine => L-Cystathionine. Reaction R13363. No gene is listed for this step.
(8) L-Cystathionine => L-Homocysteine. L-Cystathionine + H2O <=> L-Homocysteine + Ammonia + Pyruvate (R01286, EC 4.4.1.13). Catalysed by cysteine-S-conjugate beta-lyase: metC (DT104_31571); cysteine-S-conjugate beta-lyase: DT104_15271.
(9) L-Homocysteine => L-Methionine. 5-Methyltetrahydrofolate + L-Homocysteine <=> Tetrahydrofolate + L-Methionine (R00946, EC 2.1.1.13). Catalysed by 5-methyltetrahydrofolate--homocysteine methyltransferase: metH (DT104_41811). Alternatively: 5-Methyltetrahydropteroyltri-L-glutamate + L-Homocysteine <=> Tetrahydropteroyltri-L-glutamate + L-Methionine (R04405, EC 2.1.1.14). Catalysed by 5-methyltetrahydropteroyltriglutamate--homocysteine methyltransferase: metE (DT104_39791).

[Histidine biosynthesis, PRPP => histidine (module M00026, complete in this genome)]
(1) 5-Phospho-alpha-D-ribose 1-diphosphate => 1-(5-Phospho-D-ribosyl)-ATP. 1-(5-Phospho-D-ribosyl)-ATP + Diphosphate <=> ATP + 5-Phospho-alpha-D-ribose 1-diphosphate (R01071, EC 2.4.2.17). Catalysed by ATP phosphoribosyltransferase: hisG (DT104_21291).
(2) 1-(5-Phospho-D-ribosyl)-ATP => Phosphoribosyl-AMP. 1-(5-Phospho-D-ribosyl)-ATP + H2O <=> Phosphoribosyl-AMP + Diphosphate (R04035, EC 3.6.1.31). Catalysed by phosphoribosyl-AMP cyclohydrolase / phosphoribosyl-ATP pyrophosphohydrolase: hisI (DT104_21361).
(3) Phosphoribosyl-AMP => 5-(5-Phospho-D-ribosylaminoformimino)-1-(5-phosphoribosyl)-imidazole-4-carboxamide. Phosphoribosyl-AMP + H2O <=> 5-(5-Phospho-D-ribosylaminoformimino)-1-(5-phosphoribosyl)-imidazole-4-carboxamide (R04037, EC 3.5.4.19). Catalysed by phosphoribosyl-AMP cyclohydrolase / phosphoribosyl-ATP pyrophosphohydrolase: hisI.
(4) 5-(5-Phospho-D-ribosylaminoformimino)-1-(5-phosphoribosyl)-imidazole-4-carboxamide <=> N-(5'-Phospho-D-1'-ribulosylformimino)-5-amino-1-(5''-phospho-D-ribosyl)-4-imidazolecarboxamide (R04640, EC 5.3.1.16). Catalysed by phosphoribosylformimino-5-aminoimidazole carboxamide ribotide isomerase: hisA (DT104_21341).
(5) N-(5'-Phospho-D-1'-ribulosylformimino)-5-amino-1-(5''-phospho-D-ribosyl)-4-imidazolecarboxamide => D-erythro-1-(Imidazol-4-yl)glycerol 3-phosphate. N-(5'-Phospho-D-1'-ribulosylformimino)-5-amino-1-(5''-phospho-D-ribosyl)-4-imidazolecarboxamide + L-Glutamine <=> D-erythro-1-(Imidazol-4-yl)glycerol 3-phosphate + 1-(5'-Phosphoribosyl)-5-amino-4-imidazolecarboxamide + L-Glutamate (R04558, EC 4.3.2.10). Catalysed by imidazole glycerol-phosphate synthase subunit HisF: hisF (DT104_21351); imidazole glycerol-phosphate synthase subunit HisH: hisH (DT104_21331).
(6) D-erythro-1-(Imidazol-4-yl)glycerol 3-phosphate => 3-(Imidazol-4-yl)-2-oxopropyl phosphate. D-erythro-1-(Imidazol-4-yl)glycerol 3-phosphate <=> 3-(Imidazol-4-yl)-2-oxopropyl phosphate + H2O (R03457, EC 4.2.1.19). Catalysed by imidazoleglycerol-phosphate dehydratase / histidinol-phosphatase: hisB (DT104_21321).
(7) 3-(Imidazol-4-yl)-2-oxopropyl phosphate => L-Histidinol phosphate. L-Histidinol phosphate + 2-Oxoglutarate <=> 3-(Imidazol-4-yl)-2-oxopropyl phosphate + L-Glutamate (R03243, EC 2.6.1.9). Catalysed by histidinol-phosphate aminotransferase: hisC (DT104_21311).
(8) L-Histidinol phosphate => L-Histidinol. L-Histidinol phosphate + H2O <=> L-Histidinol + Orthophosphate (R03013, EC 3.1.3.15). Catalysed by imidazoleglycerol-phosphate dehydratase / histidinol-phosphatase: hisB.
(9) L-Histidinol => L-Histidinal. L-Histidinol + NAD+ <=> L-Histidinal + NADH + H+ (R03012, EC 1.1.1.23). Catalysed by histidinol dehydrogenase: hisD (DT104_21301).
(10) L-Histidinal => L-Histidine. L-Histidinal + H2O + NAD+ <=> L-Histidine + NADH + H+ (R01163, EC 1.1.1.23). Catalysed by histidinol dehydrogenase: hisD.

[Shikimate pathway, phosphoenolpyruvate + erythrose-4P => chorismate (module M00022, complete in this genome)]
(1) Phosphoenolpyruvate + D-Erythrose 4-phosphate => 2-Dehydro-3-deoxy-D-arabino-heptonate 7-phosphate. Phosphoenolpyruvate + D-Erythrose 4-phosphate + H2O <=> 2-Dehydro-3-deoxy-D-arabino-heptonate 7-phosphate + Orthophosphate (R01826, EC 2.5.1.54). Catalysed by 3-deoxy-7-phosphoheptulonate synthase: aroG (DT104_07771), aroH (DT104_13241), aroF (DT104_27181).
(2) 2-Dehydro-3-deoxy-D-arabino-heptonate 7-phosphate => 3-Dehydroquinate. 2-Dehydro-3-deoxy-D-arabino-heptonate 7-phosphate <=> 3-Dehydroquinate + Orthophosphate (R03083, EC 4.2.3.4). Catalysed by 3-dehydroquinate synthase: aroB (DT104_34701).
(3) 3-Dehydroquinate => 3-Dehydroshikimate. 3-Dehydroquinate <=> 3-Dehydroshikimate + H2O (R03084, EC 4.2.1.10). Catalysed by 3-dehydroquinate dehydratase I: aroD (DT104_13361).
(4) 3-Dehydroshikimate => Shikimate. Shikimate + NADP+ <=> 3-Dehydroshikimate + NADPH + H+ (R02413, EC 1.1.1.25). Catalysed by shikimate dehydrogenase: DT104_33881.
(5) Shikimate => Shikimate 3-phosphate. ATP + Shikimate <=> ADP + Shikimate 3-phosphate (R02412, EC 2.7.1.71). Catalysed by shikimate kinase: aroL (DT104_04321), aroK (DT104_34711).
(6) Shikimate 3-phosphate => 5-O-(1-Carboxyvinyl)-3-phosphoshikimate. Phosphoenolpyruvate + Shikimate 3-phosphate <=> Orthophosphate + 5-O-(1-Carboxyvinyl)-3-phosphoshikimate (R03460, EC 2.5.1.19). Catalysed by 3-phosphoshikimate 1-carboxyvinyltransferase: aroA (DT104_09521).
(7) 5-O-(1-Carboxyvinyl)-3-phosphoshikimate => Chorismate. 5-O-(1-Carboxyvinyl)-3-phosphoshikimate <=> Chorismate + Orthophosphate (R01714, EC 4.2.3.5). Catalysed by chorismate synthase: aroC (DT104_24401).

[Tryptophan biosynthesis, chorismate => tryptophan (module M00023, complete in this genome)]
(1) Chorismate => Anthranilate. Chorismate + Ammonia <=> Anthranilate + Pyruvate + H2O (R00985, EC 4.1.3.27). Catalysed by anthranilate synthase component I: trpE (DT104_16931); anthranilate synthase/phosphoribosyltransferase: trpD (DT104_16941). Alternatively: Chorismate + L-Glutamine <=> Anthranilate + Pyruvate + L-Glutamate (R00986, EC 4.1.3.27). Catalysed by anthranilate synthase component I: trpE; anthranilate synthase/phosphoribosyltransferase: trpD.
(2) Anthranilate => N-(5-Phospho-D-ribosyl)anthranilate. N-(5-Phospho-D-ribosyl)anthranilate + Diphosphate <=> Anthranilate + 5-Phospho-alpha-D-ribose 1-diphosphate (R01073, EC 2.4.2.18). Catalysed by anthranilate synthase/phosphoribosyltransferase: trpD.
(3) N-(5-Phospho-D-ribosyl)anthranilate <=> 1-(2-Carboxyphenylamino)-1-deoxy-D-ribulose 5-phosphate (R03509, EC 5.3.1.24). Catalysed by indole-3-glycerol phosphate synthase / phosphoribosylanthranilate isomerase: trpC (DT104_16951).
(4) 1-(2-Carboxyphenylamino)-1-deoxy-D-ribulose 5-phosphate => Indoleglycerol phosphate. 1-(2-Carboxyphenylamino)-1-deoxy-D-ribulose 5-phosphate <=> Indoleglycerol phosphate + CO2 + H2O (R03508, EC 4.1.1.48). Catalysed by indole-3-glycerol phosphate synthase / phosphoribosylanthranilate isomerase: trpC.
(5) Indoleglycerol phosphate => L-Tryptophan. L-Serine + Indoleglycerol phosphate <=> L-Tryptophan + D-Glyceraldehyde 3-phosphate + H2O (R02722, EC 4.2.1.20). Catalysed by tryptophan synthase alpha chain: trpA (DT104_16971); tryptophan synthase beta chain: trpB (DT104_16961).

[Glycolysis, core module involving three-carbon compounds (module M00002, complete in this genome)]
(1) Glycerone phosphate <=> D-Glyceraldehyde 3-phosphate. D-Glyceraldehyde 3-phosphate <=> Glycerone phosphate (R01015, EC 5.3.1.1). Catalysed by triosephosphate isomerase (TIM): tpiA (DT104_40901).
(2) D-Glyceraldehyde 3-phosphate <=> 3-Phospho-D-glyceroyl phosphate. D-Glyceraldehyde 3-phosphate + Orthophosphate + NAD+ <=> 3-Phospho-D-glyceroyl phosphate + NADH + H+ (R01061, EC 1.2.1.12). Catalysed by glyceraldehyde 3-phosphate dehydrogenase (phosphorylating): gapA (DT104_12661).
(3) 3-Phospho-D-glyceroyl phosphate <=> 3-Phospho-D-glycerate. ATP + 3-Phospho-D-glycerate <=> ADP + 3-Phospho-D-glyceroyl phosphate (R01512, EC 2.7.2.3). Catalysed by phosphoglycerate kinase: pgk (DT104_30661).
(4) 3-Phospho-D-glycerate <=> 2-Phospho-D-glycerate. 2-Phospho-D-glycerate <=> 3-Phospho-D-glycerate (R01518, EC 5.4.2.11, 5.4.2.12). Catalysed by 2,3-bisphosphoglycerate-dependent phosphoglycerate mutase: gpmA (DT104_07881); 2,3-bisphosphoglycerate-independent phosphoglycerate mutase: DT104_36871; 2,3-bisphosphoglycerate-dependent phosphoglycerate mutase: gpmB (DT104_45721).
(5) 2-Phospho-D-glycerate <=> Phosphoenolpyruvate. 2-Phospho-D-glycerate <=> Phosphoenolpyruvate + H2O (R00658, EC 4.2.1.11). Catalysed by enolase 1/2/3: eno (DT104_29501).
(6) Phosphoenolpyruvate => Pyruvate. ATP + Pyruvate <=> ADP + Phosphoenolpyruvate (R00200, EC 2.7.1.40). Catalysed by pyruvate kinase: pykF (DT104_13551), pykA (DT104_19031).

[Ornithine biosynthesis, glutamate => ornithine (module M00028, complete in this genome)]
(1) L-Glutamate => N-Acetyl-L-glutamate. Acetyl-CoA + L-Glutamate <=> CoA + N-Acetyl-L-glutamate (R00259, EC 2.3.1.1). Catalysed by amino-acid N-acetyltransferase: argA (DT104_29881).
(2) N-Acetyl-L-glutamate => N-Acetyl-L-glutamate 5-phosphate. ATP + N-Acetyl-L-glutamate <=> ADP + N-Acetyl-L-glutamate 5-phosphate (R02649, EC 2.7.2.8). Catalysed by acetylglutamate kinase: argB (DT104_41311).
(3) N-Acetyl-L-glutamate 5-phosphate => N-Acetyl-L-glutamate 5-semialdehyde. N-Acetyl-L-glutamate 5-semialdehyde + Orthophosphate + NADP+ <=> N-Acetyl-L-glutamate 5-phosphate + NADPH + H+ (R03443, EC 1.2.1.38). Catalysed by N-acetyl-gamma-glutamyl-phosphate reductase: argC (DT104_41301).
(4) N-Acetyl-L-glutamate 5-semialdehyde => N-Acetylornithine. N-Acetylornithine + 2-Oxoglutarate <=> N-Acetyl-L-glutamate 5-semialdehyde + L-Glutamate (R02283, EC 2.6.1.11). Catalysed by acetylornithine/N-succinyldiaminopimelate aminotransferase: argD.
(5) N-Acetylornithine => L-Ornithine. N-Acetylornithine + H2O <=> Acetate + L-Ornithine (R00669, EC 3.5.1.16). Catalysed by acetylornithine deacetylase: argE (DT104_41291).

[Pentose phosphate pathway, non-oxidative phase, fructose-6P => ribose-5P (module M00007, complete in this genome)]
(1) D-Fructose 6-phosphate + D-Glyceraldehyde 3-phosphate <=> D-Erythrose 4-phosphate + D-Xylulose 5-phosphate (R01067, EC 2.2.1.1). Catalysed by transketolase: DT104_23961, DT104_23971, tktB (DT104_25271), tktA (DT104_30731).
(2) D-Erythrose 4-phosphate + D-Fructose 6-phosphate <=> Sedoheptulose 7-phosphate + D-Glyceraldehyde 3-phosphate. Sedoheptulose 7-phosphate + D-Glyceraldehyde 3-phosphate <=> D-Erythrose 4-phosphate + D-Fructose 6-phosphate (R08575, EC 2.2.1.2). Catalysed by transaldolase: talB (DT104_00061), talA (DT104_25261).
(3) Sedoheptulose 7-phosphate + D-Glyceraldehyde 3-phosphate <=> D-Ribose 5-phosphate + D-Xylulose 5-phosphate (R01641, EC 2.2.1.1). Catalysed by transketolase: DT104_23961, DT104_23971, tktB, tktA.
(4) D-Xylulose 5-phosphate <=> D-Ribulose 5-phosphate. D-Ribulose 5-phosphate <=> D-Xylulose 5-phosphate (R01529, EC 5.1.3.1). Catalysed by ribulose-phosphate 3-epimerase: rpe (DT104_34671), DT104_40891.
(5) D-Ribulose 5-phosphate <=> D-Ribose 5-phosphate. D-Ribose 5-phosphate <=> D-Ribulose 5-phosphate (R01056, EC 5.3.1.6). Catalysed by ribose 5-phosphate isomerase A: rpiA (DT104_30591).

[Formaldehyde assimilation, ribulose monophosphate pathway (module M00345, complete in this genome)]
(1) D-Ribulose 5-phosphate + Formaldehyde <=> D-arabino-Hex-3-ulose 6-phosphate (R05338, EC 4.1.2.43). Catalysed by 3-hexulose-6-phosphate synthase: DT104_27571.
(2) D-arabino-Hex-3-ulose 6-phosphate <=> D-Fructose 6-phosphate (R05339, EC 5.3.1.27). Catalysed by 6-phospho-3-hexuloisomerase: DT104_27581.
(3) D-Fructose 6-phosphate <=> D-Fructose 1,6-bisphosphate. ATP + D-Fructose 6-phosphate <=> ADP + D-Fructose 1,6-bisphosphate (R00756, EC 2.7.1.11). Catalysed by 6-phosphofructokinase 1: pfkA (DT104_40711); 6-phosphofructokinase 2: pfkB (DT104_13031).
(4) D-Fructose 1,6-bisphosphate <=> D-Glyceraldehyde 3-phosphate. D-Fructose 1,6-bisphosphate <=> Glycerone phosphate + D-Glyceraldehyde 3-phosphate (R01068, EC 4.1.2.13). Catalysed by fructose-bisphosphate aldolase, class II: fba (DT104_30651); fructose-bisphosphate aldolase, class I: fbaB (DT104_22001).

[Serine biosynthesis, glycerate-3P => serine (module M00020, complete in this genome)]
(1) 3-Phospho-D-glycerate <=> 3-Phosphonooxypyruvate. 3-Phospho-D-glycerate + NAD+ <=> 3-Phosphonooxypyruvate + NADH + H+ (R01513, EC 1.1.1.95). Catalysed by D-3-phosphoglycerate dehydrogenase / 2-oxoglutarate reductase: serA (DT104_30581).
(2) 3-Phosphonooxypyruvate <=> O-Phospho-L-serine. O-Phospho-L-serine + 2-Oxoglutarate <=> 3-Phosphonooxypyruvate + L-Glutamate (R04173, EC 2.6.1.52). Catalysed by phosphoserine aminotransferase: serC (DT104_09511).
(3) O-Phospho-L-serine => L-Serine. O-Phospho-L-serine + H2O <=> L-Serine + Orthophosphate (R00582, EC 3.1.3.3). Catalysed by phosphoserine phosphatase: serB (DT104_45651).

[Phenylalanine biosynthesis, chorismate => phenylpyruvate => phenylalanine (module M00024, complete in this genome)]
(1) Chorismate <=> Prephenate (R01715, EC 5.4.99.5). Catalysed by chorismate mutase: aroQ (DT104_12471); chorismate mutase / prephenate dehydratase: pheA (DT104_27151); chorismate mutase / prephenate dehydrogenase: tyrA (DT104_27171).
(2) Prephenate => Phenylpyruvate. Prephenate <=> Phenylpyruvate + H2O + CO2 (R01373, EC 4.2.1.51). Catalysed by chorismate mutase / prephenate dehydratase: pheA.
(3) Phenylpyruvate => L-Phenylalanine. L-Phenylalanine + 2-Oxoglutarate <=> Phenylpyruvate + L-Glutamate (R00694, EC 2.6.1.1, 2.6.1.57, 2.6.1.9). Catalysed by aspartate aminotransferase: aspC (DT104_09721); histidinol-phosphate aminotransferase: hisC; aromatic-amino-acid transaminase: tyrB (DT104_42421).

[Tyrosine biosynthesis, chorismate => HPP => tyrosine (module M00025, complete in this genome)]
(1) Chorismate => Prephenate. Reaction R01715 (aroQ, pheA, tyrA), as in step 1 of module M00024.
(2) Prephenate => 3-(4-Hydroxyphenyl)pyruvate. Prephenate + NAD+ <=> 3-(4-Hydroxyphenyl)pyruvate + CO2 + NADH + H+ (R01728, EC 1.3.1.12). Catalysed by chorismate mutase / prephenate dehydrogenase: tyrA.
(3) 3-(4-Hydroxyphenyl)pyruvate => L-Tyrosine. L-Tyrosine + 2-Oxoglutarate <=> 3-(4-Hydroxyphenyl)pyruvate + L-Glutamate (R00734, EC 2.6.1.1, 2.6.1.57, 2.6.1.9). Catalysed by aspartate aminotransferase: aspC; histidinol-phosphate aminotransferase: hisC; aromatic-amino-acid transaminase: tyrB.

[Citrate cycle, first carbon oxidation, oxaloacetate => 2-oxoglutarate (module M00010, complete in this genome)]
(1) Oxaloacetate + Acetyl-CoA => Citrate. Citrate + CoA <=> Acetyl-CoA + H2O + Oxaloacetate (R00351, EC 2.3.3.1, 2.3.3.5). Catalysed by citrate synthase: gltA (DT104_07521); 2-methylcitrate synthase: prpC (DT104_04131).
(2) Citrate => Isocitrate. Citrate <=> cis-Aconitate + H2O (R01325, EC 4.2.1.3). Catalysed by aconitate hydratase: acnA (DT104_16821); aconitate hydratase 2 / 2-methylisocitrate dehydratase: acnB (DT104_01631). Then: Isocitrate <=> cis-Aconitate + H2O (R01900, EC 4.2.1.3). Catalysed by aconitate hydratase: acnA; aconitate hydratase 2 / 2-methylisocitrate dehydratase: acnB. Alternatively: Citrate <=> Isocitrate (R01324, EC 4.2.1.3). Catalysed by aconitate hydratase: acnA; aconitate hydratase 2 / 2-methylisocitrate dehydratase: acnB.
(3) Isocitrate => 2-Oxoglutarate. Isocitrate + NADP+ <=> Oxalosuccinate + NADPH + H+ (R01899, EC 1.1.1.42). Catalysed by isocitrate dehydrogenase: icdA (DT104_12181). Then: Oxalosuccinate <=> 2-Oxoglutarate + CO2 (R00268, EC 1.1.1.42). Catalysed by isocitrate dehydrogenase: icdA. Alternatively: Isocitrate + NADP+ <=> 2-Oxoglutarate + CO2 + NADPH + H+ (R00267, EC 1.1.1.42). Catalysed by isocitrate dehydrogenase: icdA.

[Proline biosynthesis, glutamate => proline (module M00015, complete in this genome)]
(1) L-Glutamate => L-Glutamyl 5-phosphate. ATP + L-Glutamate <=> ADP + L-Glutamyl 5-phosphate (R00239, EC 2.7.2.11). Catalysed by glutamate 5-kinase: proB (DT104_03211).
(2) L-Glutamyl 5-phosphate => L-Glutamate 5-semialdehyde. L-Glutamate 5-semialdehyde + Orthophosphate + NADP+ <=> L-Glutamyl 5-phosphate + NADPH + H+ (R03313, EC 1.2.1.41). Catalysed by glutamate-5-semialdehyde dehydrogenase: proA (DT104_03221).
(3) L-Glutamate 5-semialdehyde => (S)-1-Pyrroline-5-carboxylate. L-Glutamate 5-semialdehyde <=> (S)-1-Pyrroline-5-carboxylate + H2O (R03314). Non-enzymatic.
(4) (S)-1-Pyrroline-5-carboxylate => L-Proline. L-Proline + NADP+ <=> (S)-1-Pyrroline-5-carboxylate + NADPH + H+ (R01251, EC 1.5.1.2). Catalysed by pyrroline-5-carboxylate reductase: proC (DT104_04301).

[Arginine biosynthesis, ornithine => arginine (module M00844, complete in this genome)]
(1) Carbamoyl phosphate + L-Ornithine => L-Citrulline. Carbamoyl phosphate + L-Ornithine <=> Orthophosphate + L-Citrulline (R01398, EC 2.1.3.3). Catalysed by ornithine carbamoyltransferase: DT104_44541, DT104_44591.
(2) L-Citrulline + L-Aspartate => N-(L-Arginino)succinate. ATP + L-Citrulline + L-Aspartate <=> AMP + Diphosphate + N-(L-Arginino)succinate (R01954, EC 6.3.4.5). Catalysed by argininosuccinate synthase: argG (DT104_32841).
(3) N-(L-Arginino)succinate => L-Arginine + Fumarate. N-(L-Arginino)succinate <=> Fumarate + L-Arginine (R01086, EC 4.3.2.1). Catalysed by argininosuccinate lyase: argH (DT104_41321).

[Cysteine biosynthesis, serine => cysteine (module M00021, complete in this genome)]
(1) L-Serine => O-Acetyl-L-serine. L-Serine + Acetyl-CoA <=> O-Acetyl-L-serine + CoA (R00586, EC 2.3.1.30). Catalysed by serine O-acetyltransferase: cysE (DT104_36821).
(2) O-Acetyl-L-serine + Hydrogen sulfide => L-Cysteine. O-Acetyl-L-serine + Hydrogen sulfide <=> L-Cysteine + Acetate (R00897, EC 2.5.1.47). Catalysed by cysteine synthase: DT104_05031, cysK (DT104_24831).

[Isoleucine biosynthesis, pyruvate => 2-oxobutanoate (module M00535, partly present)]
(1) Pyruvate => (R)-2-Methylmalate. Reaction R07399. No gene is listed for this step.
(2) (R)-2-Methylmalate => 2-Methylmaleate. (R)-2-Methylmalate <=> 2-Methylmaleate + H2O (R03896, EC 4.2.1.35). Catalysed by 3-isopropylmalate/(R)-2-methylmalate dehydratase large subunit: leuC (DT104_01161), leuC2 (DT104_03731); 3-isopropylmalate/(R)-2-methylmalate dehydratase small subunit: leuD (DT104_01151), leuD2 (DT104_03741).
(3) 2-Methylmaleate => D-erythro-3-Methylmalate. 2-Methylmaleate + H2O <=> D-erythro-3-Methylmalate (R03898, EC 4.2.1.35). Catalysed by 3-isopropylmalate/(R)-2-methylmalate dehydratase large subunit: leuC, leuC2; 3-isopropylmalate/(R)-2-methylmalate dehydratase small subunit: leuD, leuD2.
(4) D-erythro-3-Methylmalate => 2-Oxobutanoate. 2-Oxobutanoate + CO2 + NADH + H+ <=> D-erythro-3-Methylmalate + NAD+ (R00994, EC 1.1.1.85). Catalysed by 3-isopropylmalate dehydrogenase: leuB (DT104_01171).

[Cysteine biosynthesis, methionine => cysteine (module M00609, partly present)]
(1) L-Methionine => S-Adenosyl-L-methionine. Orthophosphate + Diphosphate + S-Adenosyl-L-methionine <=> ATP + L-Methionine + H2O (R00177, EC 2.5.1.6). Catalysed by S-adenosylmethionine synthetase: metK (DT104_30871).
(2) S-Adenosyl-L-methionine => S-Adenosyl-L-homocysteine. Reaction R10404. No gene is listed for this step.
(3) S-Adenosyl-L-homocysteine => S-Ribosyl-L-homocysteine. S-Adenosyl-L-homocysteine + H2O <=> S-Ribosyl-L-homocysteine + Adenine (R00194, EC 3.2.2.9). Catalysed by adenosylhomocysteine nucleosidase: mtn (DT104_02121).
(4) S-Ribosyl-L-homocysteine => L-Homocysteine. S-Ribosyl-L-homocysteine <=> (S)-4,5-Dihydroxypentane-2,3-dione + L-Homocysteine (R01291, EC 4.4.1.21). Catalysed by S-ribosylhomocysteine lyase: luxS (DT104_28191).
(5) L-Homocysteine => L-Cystathionine. Reaction R10305. No gene is listed for this step.
(6) L-Cystathionine => L-Cysteine. Reaction R01001. No gene is listed for this step.

[Further reactions]
  N-Acetyl-L-citrulline => L-Citrulline. N-Acetyl-L-citrulline + H2O <=> Acetate + L-Citrulline (R09107, EC 3.5.1.16). Catalysed by acetylornithine deacetylase: argE.
  L-Threonine => 2-Oxobutanoate. L-Threonine <=> 2-Oxobutanoate + Ammonia (R00996, EC 4.3.1.19). Catalysed by threonine dehydratase: tdcB (DT104_32391), ilvA (DT104_39231).
  O-Phospho-L-homoserine => L-Threonine. O-Phospho-L-homoserine + H2O <=> L-Threonine + Orthophosphate (R01466, EC 4.2.3.1). Catalysed by threonine synthase: thrC (DT104_00031).
  Prephenate => L-Arogenate. Oxaloacetate + L-Arogenate <=> L-Aspartate + Prephenate (R01731, EC 2.6.1.57). Catalysed by aromatic-amino-acid transaminase: tyrB.
  L-Arogenate => L-Phenylalanine. L-Arogenate <=> L-Phenylalanine + H2O + CO2 (R00691, EC 4.2.1.51). Catalysed by chorismate mutase / prephenate dehydratase: pheA.
  D-Ribose 5-phosphate => 5-Phospho-alpha-D-ribose 1-diphosphate. ATP + D-Ribose 5-phosphate <=> AMP + 5-Phospho-alpha-D-ribose 1-diphosphate (R01049, EC 2.7.6.1). Catalysed by ribose-phosphate pyrophosphokinase: prsA (DT104_17481).
  3-Methyl-2-oxobutanoic acid => alpha-Isopropylmalate. alpha-Isopropylmalate + CoA <=> Acetyl-CoA + 3-Methyl-2-oxobutanoic acid + H2O (R01213, EC 2.3.3.13). Catalysed by 2-isopropylmalate synthase: leuA (DT104_01181).
  alpha-Isopropylmalate => (2R,3S)-3-Isopropylmalate. (2R,3S)-3-Isopropylmalate <=> alpha-Isopropylmalate (R10170, EC 4.2.1.33). Catalysed by 3-isopropylmalate/(R)-2-methylmalate dehydratase large subunit: leuC, leuC2; 3-isopropylmalate/(R)-2-methylmalate dehydratase small subunit: leuD, leuD2.
  (2R,3S)-3-Isopropylmalate => 4-Methyl-2-oxopentanoate. (2R,3S)-3-Isopropylmalate + NAD+ <=> 4-Methyl-2-oxopentanoate + CO2 + NADH + H+ (R10052, EC 1.1.1.85). Catalysed by 3-isopropylmalate dehydrogenase: leuB.
  L-Aspartate <=> Oxaloacetate. L-Aspartate + 2-Oxoglutarate <=> Oxaloacetate + L-Glutamate (R00355, EC 2.6.1.1). Catalysed by aspartate aminotransferase: aspC.
  L-Aspartate => L-Asparagine. ATP + L-Aspartate + Ammonia <=> AMP + Diphosphate + L-Asparagine (R00483, EC 6.3.1.1). Catalysed by aspartate--ammonia ligase: asnA (DT104_39041).
  L-Aspartate => L-Asparagine. ATP + L-Aspartate + L-Glutamine + H2O <=> AMP + Diphosphate + L-Asparagine + L-Glutamate (R00578, EC 6.3.5.4). Catalysed by asparagine synthase (glutamine-hydrolysing): asnB (DT104_07031).
  L-Glutamate => L-Glutamine. ATP + L-Glutamate + Ammonia <=> ADP + Orthophosphate + L-Glutamine (R00253, EC 6.3.1.2). Catalysed by glutamine synthetase: glnA (DT104_40141).
  L-Glutamine => L-Glutamate. 2 L-Glutamate + NADP+ <=> L-Glutamine + 2-Oxoglutarate + NADPH + H+ (R00114, EC 1.4.1.13). Catalysed by glutamate synthase (NADPH) large chain: gltB (DT104_33231); glutamate synthase (NADPH) small chain: gltD (DT104_33241).
  L-Threonine <=> Glycine. L-Threonine <=> Glycine + Acetaldehyde (R00751, EC 4.1.2.48). Catalysed by threonine aldolase: ybjU (DT104_09101).
  Glycine <=> L-Serine. 5,10-Methylenetetrahydrofolate + Glycine + H2O <=> Tetrahydrofolate + L-Serine (R00945, EC 2.1.2.1). Catalysed by glycine hydroxymethyltransferase: glyA (DT104_26071).
  L-Serine => Pyruvate. L-Serine <=> Pyruvate + Ammonia (R00220, EC 4.3.1.17, 4.3.1.19). Catalysed by L-serine dehydratase: sdaA (DT104_17941), DT104_22561, sdaB (DT104_29691), tdcG (DT104_32351); threonine dehydratase: tdcB, ilvA.
  2-Oxoglutarate <=> L-Glutamate. L-Alanine + 2-Oxoglutarate <=> Pyruvate + L-Glutamate (R00258, EC 2.6.1.2). Catalysed by alanine-synthesizing transaminase: DT104_23871.
  (S)-1-Pyrroline-5-carboxylate => L-Proline. L-Proline + NAD+ <=> (S)-1-Pyrroline-5-carboxylate + NADH + H+ (R01248, EC 1.5.1.2). Catalysed by pyrroline-5-carboxylate reductase: proC.
  O-Phospho-L-serine => L-Cysteine. O-Phospho-L-serine + Hydrogen sulfide <=> L-Cysteine + Orthophosphate (R07274, EC 2.5.1.47). Catalysed by cysteine synthase: DT104_05031, cysK.
  O-Acetyl-L-serine => S-Sulfo-L-cysteine. O-Acetyl-L-serine + Thiosulfate <=> S-Sulfo-L-cysteine + Acetate (R03132, EC 2.5.1.144). Catalysed by S-sulfo-L-cysteine synthase (O-acetyl-L-serine-dependent): cysM (DT104_24931).
  L-Histidinol => L-Histidine. L-Histidinol + 2 NAD+ + H2O <=> L-Histidine + 2 NADH + 2 H+ (R01158, EC 1.1.1.23). Catalysed by histidinol dehydrogenase: hisD.
  L-Leucine <=> 4-Methyl-2-oxopentanoate. L-Leucine + 2-Oxoglutarate <=> 4-Methyl-2-oxopentanoate + L-Glutamate (R01090, EC 2.6.1.42). Catalysed by branched-chain amino acid aminotransferase: ilvE.

[Modules complete in this genome]
  Valine/isoleucine biosynthesis, pyruvate => valine / 2-oxobutanoate => isoleucine (M00019)
  Serine biosynthesis, glycerate-3P => serine (M00020)
  Cysteine biosynthesis, serine => cysteine (M00021)
  Shikimate pathway, phosphoenolpyruvate + erythrose-4P => chorismate (M00022)
  Tryptophan biosynthesis, chorismate => tryptophan (M00023)
  Phenylalanine biosynthesis, chorismate => phenylpyruvate => phenylalanine (M00024)
  Tyrosine biosynthesis, chorismate => HPP => tyrosine (M00025)
  Histidine biosynthesis, PRPP => histidine (M00026)
  Ornithine biosynthesis, glutamate => ornithine (M00028)
  Formaldehyde assimilation, ribulose monophosphate pathway (M00345)
  Citrate cycle, first carbon oxidation, oxaloacetate => 2-oxoglutarate (M00010)
  Glycolysis, core module involving three-carbon compounds (M00002)
  PRPP biosynthesis, ribose-5P => PRPP (M00005)
  Pentose phosphate pathway, non-oxidative phase, fructose-6P => ribose-5P (M00007)
  Proline biosynthesis, glutamate => proline (M00015)
  Lysine biosynthesis, succinyl-DAP pathway, aspartate => lysine (M00016)
  Methionine biosynthesis, aspartate => homoserine => methionine (M00017)
  Threonine biosynthesis, aspartate => homoserine => threonine (M00018)
  Isoleucine biosynthesis, threonine => 2-oxobutanoate => isoleucine (M00570)
  Pentose phosphate pathway, archaea, fructose-6P => ribose-5P (M00580)
  Leucine biosynthesis, 2-oxoisovalerate => 2-oxoisocaproate (M00432)
  Arginine biosynthesis, ornithine => arginine (M00844)
